pentose phosphate pathway (non-oxidative branch) in an organism or community that the file does not name
Subsystem of HS (PaulineGHG/aucomana), a genome-scale metabolic model of an organism or community that the file does not name. It holds 5 reactions and 8 genes.

1. transketolase (1TRANSKETO-RXN)
   D-sedoheptulose 7-phosphate + D-glyceraldehyde 3-phosphate ⇌ D-ribose 5-phosphate + D-xylulose 5-phosphate  (cytosol)
   Genes: (EcHS_A2594) or (EcHS_A3093)

2. ribose 5-phosphate isomerase A (RIB5PISOM-RXN)
   D-ribose 5-phosphate ⇌ D-ribulose 5-phosphate  (cytosol)
   Genes: (EcHS_A3072) or (EcHS_A4331)

3. ribulose-phosphate 3-epimerase (RIBULP3EPIM-RXN)
   D-ribulose 5-phosphate ⇌ D-xylulose 5-phosphate  (cytosol)
   Genes: EcHS_A3582

4. transketolase (2TRANSKETO-RXN)
   D-erythrose 4-phosphate + D-xylulose 5-phosphate ⇌ β-D-fructofuranose 6-phosphate + D-glyceraldehyde 3-phosphate  (cytosol)
   Genes: (EcHS_A2594) or (EcHS_A3093)

5. transaldolase (TRANSALDOL-RXN)
   D-sedoheptulose 7-phosphate + D-glyceraldehyde 3-phosphate ⇌ β-D-fructofuranose 6-phosphate + D-erythrose 4-phosphate  (cytosol)
   Genes: (EcHS_A0009) or (EcHS_A2593) or (EcHS_A0883)